A KEGG organism pathway
Organism: Mycobacterium tuberculosis variant microti (Prokaryotes > Bacteria > Actinomycetota > Mycobacterium) (part 1 of 2)
Projected from a reference pathway through KEGG orthologs, so not all of it need apply to this organism.

Reaction sequence 1:
Step 1: Cob(II)yrinate a,c diamide => Adenosyl cobyrinate a,c diamide. 2 ATP + 2 Cob(II)yrinate a,c diamide + [Reduced NADPH---hemoprotein reductase] <=> 2 Triphosphate + 2 Adenosyl cobyrinate a,c diamide + [Oxidized NADPH---hemoprotein reductase] (R12184, EC 2.5.1.17). Catalysed by cob(I)alamin adenosyltransferase: RN08_1471; cob(I)alamin adenosyltransferase: RN08_3140.
Step 2: Adenosyl cobyrinate a,c diamide => Adenosyl cobyrinate hexaamide. Adenosyl cobyrinate a,c diamide + 4 L-Glutamine + 4 ATP + 4 H2O <=> Adenosyl cobyrinate hexaamide + 4 L-Glutamate + 4 Orthophosphate + 4 ADP (R05225, EC 6.3.5.10). Catalysed by adenosylcobyric acid synthase: RN08_0287.
Step 3: Adenosyl cobyrinate hexaamide => Adenosyl cobinamide. ATP + Adenosyl cobyrinate hexaamide + (R)-1-Aminopropan-2-ol <=> ADP + Orthophosphate + Adenosyl cobinamide (R07302, EC 6.3.1.10). Catalysed by adenosylcobinamide-phosphate synthase: RN08_2482.
Step 4: Adenosyl cobinamide => Adenosyl cobinamide phosphate. Adenosyl cobinamide + ATP <=> Adenosyl cobinamide phosphate + ADP (R05221, EC 2.7.1.156). Catalysed by adenosylcobinamide kinase / adenosylcobinamide-phosphate guanylyltransferase: RN08_0286. Alternatively: Adenosyl cobinamide + GTP <=> Adenosyl cobinamide phosphate + GDP (R06558, EC 2.7.1.156). Catalysed by adenosylcobinamide kinase / adenosylcobinamide-phosphate guanylyltransferase: RN08_0286.
- Alternative to steps 3-4: Adenosyl cobyrinate hexaamide => Adenosyl cobinamide phosphate. Adenosyl cobyrinate hexaamide + D-1-Aminopropan-2-ol O-phosphate + ATP <=> Adenosyl cobinamide phosphate + ADP + Orthophosphate (R06529, EC 6.3.1.10). Catalysed by adenosylcobinamide-phosphate synthase: RN08_2482.
Step 5: Adenosyl cobinamide phosphate => Adenosine-GDP-cobinamide. Adenosyl cobinamide phosphate + GTP <=> Adenosine-GDP-cobinamide + Diphosphate (R05222, EC 2.7.7.62). Catalysed by adenosylcobinamide kinase / adenosylcobinamide-phosphate guanylyltransferase: RN08_0286.
Step 6: New starting compound: Dimethylbenzimidazole => N1-(5-Phospho-alpha-D-ribosyl)-5,6-dimethylbenzimidazole. Nicotinate D-ribonucleotide + Dimethylbenzimidazole <=> Nicotinate + N1-(5-Phospho-alpha-D-ribosyl)-5,6-dimethylbenzimidazole + H+ (R04148, EC 2.4.2.21). Catalysed by nicotinate-nucleotide--dimethylbenzimidazole phosphoribosyltransferase: RN08_2450.
Step 7: N1-(5-Phospho-alpha-D-ribosyl)-5,6-dimethylbenzimidazole => alpha-Ribazole. N1-(5-Phospho-alpha-D-ribosyl)-5,6-dimethylbenzimidazole + H2O <=> alpha-Ribazole + Orthophosphate (R04594, EC 3.1.3.73). Catalysed by ribonuclease H / adenosylcobalamin/alpha-ribazole phosphatase: RN08_2474.
Step 8: Adenosine-GDP-cobinamide + alpha-Ribazole => Cobamide coenzyme. Cobamide coenzyme + GMP <=> Adenosine-GDP-cobinamide + alpha-Ribazole (R05223, EC 2.7.8.26). Catalysed by adenosylcobinamide-GDP ribazoletransferase: RN08_2451.

Reaction sequence 2:
Step 1: L-Glutamyl-tRNA(Glu) => (S)-4-Amino-5-oxopentanoate. L-Glutamyl-tRNA(Glu) + NADPH + H+ <=> (S)-4-Amino-5-oxopentanoate + tRNA(Glu) + NADP+ (R04109, EC 1.2.1.70). Catalysed by glutamyl-tRNA reductase: RN08_0569.
Step 2: (S)-4-Amino-5-oxopentanoate => 5-Aminolevulinate. 5-Aminolevulinate <=> (S)-4-Amino-5-oxopentanoate (R02272, EC 5.4.3.8). Catalysed by glutamate-1-semialdehyde 2,1-aminomutase: RN08_0586.
Step 3: 5-Aminolevulinate => Porphobilinogen. 2 5-Aminolevulinate <=> Porphobilinogen + 2 H2O (R00036, EC 4.2.1.24). Catalysed by porphobilinogen synthase: RN08_0573.
Step 4: Porphobilinogen => Hydroxymethylbilane. 4 Porphobilinogen + H2O <=> Hydroxymethylbilane + 4 Ammonia (R00084, EC 2.5.1.61). Catalysed by hydroxymethylbilane synthase: RN08_0570.
Step 5: Hydroxymethylbilane => Uroporphyrinogen III. Hydroxymethylbilane <=> Uroporphyrinogen III + H2O (R03165, EC 4.2.1.75). Catalysed by uroporphyrinogen-III synthase: RN08_0292; uroporphyrinogen III methyltransferase / synthase: RN08_0571.
Step 6: Uroporphyrinogen III => Coproporphyrinogen III. Uroporphyrinogen III <=> Coproporphyrinogen III + 4 CO2 (R03197, EC 4.1.1.37). Catalysed by uroporphyrinogen decarboxylase: RN08_2963.
Step 7: Coproporphyrinogen III => Coproporphyrin III. Coproporphyrinogen III + 3 Oxygen <=> Coproporphyrin III + 3 Hydrogen peroxide (R04178, EC 1.3.3.15). Catalysed by protoporphyrinogen/coproporphyrinogen III oxidase: RN08_2961.
Step 8: Coproporphyrin III => Fe-coproporphyrin III. Fe-coproporphyrin III + 2 H+ <=> Coproporphyrin III + Fe2+ (R11329, EC 4.99.1.9). Catalysed by protoporphyrin/coproporphyrin ferrochelatase: RN08_1664.
Step 9: Fe-coproporphyrin III => Heme. Fe-coproporphyrin III + 2 Hydrogen peroxide <=> Heme + 2 CO2 + 4 H2O (R11522, EC 1.3.98.5). Catalysed by hydrogen peroxide-dependent heme synthase: RN08_2960.

Reaction sequence 3:
Step 1: L-Glutamyl-tRNA(Glu) => (S)-4-Amino-5-oxopentanoate. Reaction R04109 (RN08_0569), as in step 1 of reaction sequence 2.
Step 2: (S)-4-Amino-5-oxopentanoate => 5-Aminolevulinate. Reaction R02272 (RN08_0586), as in step 2 of reaction sequence 2.
Step 3: 5-Aminolevulinate => Porphobilinogen. Reaction R00036 (RN08_0573), as in step 3 of reaction sequence 2.
Step 4: Porphobilinogen => Hydroxymethylbilane. Reaction R00084 (RN08_0570), as in step 4 of reaction sequence 2.
Step 5: Hydroxymethylbilane => Uroporphyrinogen III. Reaction R03165 (RN08_0292, RN08_0571), as in step 5 of reaction sequence 2.
Step 6: Uroporphyrinogen III => Precorrin 2. 2 S-Adenosyl-L-methionine + Uroporphyrinogen III <=> 2 S-Adenosyl-L-homocysteine + Precorrin 2 (R03194, EC 2.1.1.107). Catalysed by uroporphyrin-III C-methyltransferase / precorrin-2 dehydrogenase / sirohydrochlorin ferrochelatase: RN08_3138; uroporphyrinogen III methyltransferase / synthase: RN08_0571.
Step 7: Precorrin 2 => Sirohydrochlorin. Precorrin 2 + NAD+ <=> Sirohydrochlorin + NADH + H+ (R03947, EC 1.3.1.76). Catalysed by uroporphyrin-III C-methyltransferase / precorrin-2 dehydrogenase / sirohydrochlorin ferrochelatase: RN08_3138.
Step 8: Sirohydrochlorin => Siroheme. Siroheme + 2 H+ <=> Fe2+ + Sirohydrochlorin (R02864, EC 4.99.1.4). Catalysed by uroporphyrin-III C-methyltransferase / precorrin-2 dehydrogenase / sirohydrochlorin ferrochelatase: RN08_3138.

Reaction sequence 4:
Step 1: UMP <=> UDP. ATP + UMP <=> ADP + UDP (R00158, EC 2.7.4.22). Catalysed by uridylate kinase: RN08_3177.
Step 2: UDP <=> UTP. ATP + UDP <=> ADP + UTP (R00156, EC 2.7.4.6). Catalysed by nucleoside-diphosphate kinase: RN08_2713.
Step 3: UTP => CTP. ATP + UTP + Ammonia <=> ADP + Orthophosphate + CTP (R00571, EC 6.3.4.2). Catalysed by CTP synthase: RN08_1882. Alternatively: ATP + UTP + L-Glutamine + H2O <=> ADP + Orthophosphate + CTP + L-Glutamate (R00573, EC 6.3.4.2). Catalysed by CTP synthase: RN08_1882.
Step 4: CTP <=> CDP. ATP + CDP <=> ADP + CTP (R00570, EC 2.7.4.6). Catalysed by nucleoside-diphosphate kinase: RN08_2713.

Reaction sequence 5:
Step 1: L-Aspartate => Iminoaspartate. L-Aspartate + Oxygen <=> Iminoaspartate + Hydrogen peroxide (R00481, EC 1.4.3.16). Catalysed by L-aspartate oxidase: RN08_1768.
Step 2: Iminoaspartate => Quinolinate. Quinolinate + 2 H2O + Orthophosphate <=> Iminoaspartate + Glycerone phosphate (R04292, EC 2.5.1.72). Catalysed by quinolinate synthase: RN08_1767.
Step 3: Quinolinate => Nicotinate D-ribonucleotide. Nicotinate D-ribonucleotide + Diphosphate + CO2 <=> Quinolinate + 5-Phospho-alpha-D-ribose 1-diphosphate (R03348, EC 2.4.2.19). Catalysed by nicotinate-nucleotide pyrophosphorylase (carboxylating): RN08_1769.
Step 4: Nicotinate D-ribonucleotide => Deamino-NAD+. ATP + Nicotinate D-ribonucleotide <=> Diphosphate + Deamino-NAD+ (R03005, EC 2.7.7.18). Catalysed by nicotinate-nucleotide adenylyltransferase: RN08_2684.
Step 5: Deamino-NAD+ => NAD+. ATP + Deamino-NAD+ + L-Glutamine + H2O <=> AMP + Diphosphate + NAD+ + L-Glutamate (R00257, EC 6.3.5.1). Catalysed by NAD+ synthase (glutamine-hydrolysing): RN08_2704.

Reaction sequence 6:
Step 1: L-Valine <=> 3-Methyl-2-oxobutanoic acid. L-Valine + 2-Oxoglutarate <=> 3-Methyl-2-oxobutanoic acid + L-Glutamate (R01214, EC 2.6.1.42). Catalysed by branched-chain amino acid aminotransferase: RN08_2453.
Step 2: 3-Methyl-2-oxobutanoic acid => 2-Dehydropantoate. 5,10-Methylenetetrahydrofolate + 3-Methyl-2-oxobutanoic acid + H2O <=> Tetrahydrofolate + 2-Dehydropantoate (R01226, EC 2.1.2.11). Catalysed by 3-methyl-2-oxobutanoate hydroxymethyltransferase: RN08_2471.
Step 3: 2-Dehydropantoate => (R)-Pantoate. (R)-Pantoate + NADP+ <=> 2-Dehydropantoate + NADPH + H+ (R02472, EC 1.1.1.169). Catalysed by 2-dehydropantoate 2-reductase: RN08_2852.
Step 4: New starting compound: L-Aspartate => beta-Alanine. L-Aspartate <=> beta-Alanine + CO2 (R00489, EC 4.1.1.11). Catalysed by aspartate 1-decarboxylase: RN08_3980.
Step 5: (R)-Pantoate + beta-Alanine => Pantothenate. ATP + (R)-Pantoate + beta-Alanine <=> AMP + Diphosphate + Pantothenate (R02473, EC 6.3.2.1). Catalysed by pantoate--beta-alanine ligase: RN08_3981.

Reaction sequence 7:
Step 1: Pantothenate => D-4'-Phosphopantothenate. ATP + Pantothenate <=> ADP + D-4'-Phosphopantothenate (R03018, EC 2.7.1.33). Catalysed by type I pantothenate kinase: RN08_1227; type III pantothenate kinase: RN08_3979.
Step 2: D-4'-Phosphopantothenate => (R)-4'-Phosphopantothenoyl-L-cysteine. CTP + D-4'-Phosphopantothenate + L-Cysteine <=> CMP + Diphosphate + (R)-4'-Phosphopantothenoyl-L-cysteine (R04231, EC 6.3.2.5). Catalysed by phosphopantothenoylcysteine decarboxylase / phosphopantothenate---cysteine ligase: RN08_1557.
Step 3: (R)-4'-Phosphopantothenoyl-L-cysteine => Pantetheine 4'-phosphate. (R)-4'-Phosphopantothenoyl-L-cysteine <=> Pantetheine 4'-phosphate + CO2 (R03269, EC 4.1.1.36). Catalysed by phosphopantothenoylcysteine decarboxylase / phosphopantothenate---cysteine ligase: RN08_1557.
Step 4: Pantetheine 4'-phosphate => Dephospho-CoA. ATP + Pantetheine 4'-phosphate <=> Diphosphate + Dephospho-CoA (R03035, EC 2.7.7.3). Catalysed by pantetheine-phosphate adenylyltransferase: RN08_3272.
Step 5: Dephospho-CoA => CoA. ATP + Dephospho-CoA <=> ADP + CoA (R00130, EC 2.7.1.24). Catalysed by dephospho-CoA kinase: RN08_1804.

Reaction sequence 8:
Step 1: Pimeloyl-[acyl-carrier protein] => 8-Amino-7-oxononanoate. Pimeloyl-[acyl-carrier protein] + L-Alanine <=> 8-Amino-7-oxononanoate + Acyl-carrier protein + CO2 (R10124, EC 2.3.1.47). Catalysed by 8-amino-7-oxononanoate synthase: RN08_0040, RN08_1758.
Step 2: New starting compound: Pimeloyl-CoA => 8-Amino-7-oxononanoate. Pimeloyl-CoA + L-Alanine <=> 8-Amino-7-oxononanoate + CoA + CO2 (R03210, EC 2.3.1.47). Catalysed by 8-amino-7-oxononanoate synthase: RN08_0040, RN08_1758.
Step 3: 8-Amino-7-oxononanoate => 7,8-Diaminononanoate. S-Adenosyl-L-methionine + 8-Amino-7-oxononanoate <=> S-Adenosyl-4-methylthio-2-oxobutanoate + 7,8-Diaminononanoate (R03231, EC 2.6.1.62). Catalysed by adenosylmethionine---8-amino-7-oxononanoate aminotransferase: RN08_1757.
Step 4: 7,8-Diaminononanoate => Dethiobiotin. ATP + 7,8-Diaminononanoate + CO2 <=> ADP + Orthophosphate + Dethiobiotin (R03182, EC 6.3.3.3). Catalysed by dethiobiotin synthetase: RN08_1759.
Step 5: Dethiobiotin => Biotin. Dethiobiotin + Sulfur donor + 2 S-Adenosyl-L-methionine + 2 e- + 2 H+ <=> Biotin + 2 L-Methionine + 2 5'-Deoxyadenosine (R01078, EC 2.8.1.6). Catalysed by biotin synthase: RN08_1762.

Reaction sequence 9:
Step 1: IMP => N6-(1,2-Dicarboxyethyl)-AMP. GTP + IMP + L-Aspartate <=> GDP + Orthophosphate + N6-(1,2-Dicarboxyethyl)-AMP (R01135, EC 6.3.4.4). Catalysed by adenylosuccinate synthase: RN08_0402.
Step 2: N6-(1,2-Dicarboxyethyl)-AMP => AMP. N6-(1,2-Dicarboxyethyl)-AMP <=> Fumarate + AMP (R01083, EC 4.3.2.2). Catalysed by adenylosuccinate lyase: RN08_0867.
Step 3: AMP => ADP. ATP + AMP <=> 2 ADP (R00127, EC 2.7.4.3). Catalysed by adenylate kinase: RN08_0814.
Step 4: ADP => ATP. ATP + NDP <=> ADP + Nucleoside triphosphate (R00331, EC 2.7.4.6). Catalysed by nucleoside-diphosphate kinase: RN08_2713.

Reaction sequence 10:
Step 1: Octanoyl-[acp] => [Lipoyl-carrier protein E2]-N6-octanoyl-L-lysine. Octanoyl-[acp] + Lipoyl-carrier protein E2 <=> [Lipoyl-carrier protein E2]-N6-octanoyl-L-lysine + Acyl-carrier protein (R12427, EC 2.3.1.181). Catalysed by lipoyl(octanoyl) transferase: RN08_2462.
Step 2: [Lipoyl-carrier protein E2]-N6-octanoyl-L-lysine => Enzyme N6-(dihydrolipoyl)lysine. [Lipoyl-carrier protein E2]-N6-octanoyl-L-lysine + [Fe-S] cluster scaffold protein carrying a [4Fe-4S]2+ cluster + 2 S-Adenosyl-L-methionine + 2 Reduced [2Fe-2S] ferredoxin + 8 H+ <=> Enzyme N6-(dihydrolipoyl)lysine + [Fe-S] cluster scaffold protein + 2 Hydrogen sulfide + 4 Fe2+ + 2 L-Methionine + 2 5'-Deoxyadenosine + 2 Oxidized [2Fe-2S] ferredoxin (R12423, EC 2.8.1.8). Catalysed by lipoyl synthase: RN08_2463.
Step 3: From the substrate of step 1: Octanoyl-[acp] => [Glycine cleavage system H]-N6-octanoyl-L-lysine. Octanoyl-[acp] + Glycine cleavage system H <=> [Glycine cleavage system H]-N6-octanoyl-L-lysine + Acyl-carrier protein (R12428, EC 2.3.1.181). Catalysed by lipoyl(octanoyl) transferase: RN08_2462.
Step 4: [Glycine cleavage system H]-N6-octanoyl-L-lysine => Dihydrolipoylprotein. [Glycine cleavage system H]-N6-octanoyl-L-lysine + [Fe-S] cluster scaffold protein carrying a [4Fe-4S]2+ cluster + 2 S-Adenosyl-L-methionine + 2 Reduced [2Fe-2S] ferredoxin + 8 H+ <=> Dihydrolipoylprotein + [Fe-S] cluster scaffold protein + 2 Hydrogen sulfide + 4 Fe2+ + 2 L-Methionine + 2 5'-Deoxyadenosine + 2 Oxidized [2Fe-2S] ferredoxin (R12424, EC 2.8.1.8). Catalysed by lipoyl synthase: RN08_2463.

Reaction sequence 11 (genes listed for only part of it):
Step 1: Uroporphyrinogen III => Precorrin 2. Reaction R03194 (RN08_3138, RN08_0571), as in step 6 of reaction sequence 3.
Step 2: Precorrin 2 => Precorrin 3A. S-Adenosyl-L-methionine + Precorrin 2 <=> S-Adenosyl-L-homocysteine + Precorrin 3A + H+ (R03948, EC 2.1.1.130). Catalysed by precorrin-2 C20-methyltransferase / precorrin-3B C17-methyltransferase: RN08_2291.
Step 3: Precorrin 3A => Precorrin 3B. Precorrin 3A + Oxygen + NADH + H+ <=> Precorrin 3B + NAD+ + H2O (R05217, EC 1.14.13.83). Catalysed by precorrin-3B synthase: RN08_2288.
Step 4: Precorrin 3B => Precorrin 4. S-Adenosyl-L-methionine + Precorrin 3B <=> S-Adenosyl-L-homocysteine + Precorrin 4 (R05180, EC 2.1.1.131). Catalysed by precorrin-2 C20-methyltransferase / precorrin-3B C17-methyltransferase: RN08_2291.
Step 5: Precorrin 4 => Precorrin 5. S-Adenosyl-L-methionine + Precorrin 4 <=> S-Adenosyl-L-homocysteine + Precorrin 5 (R05181, EC 2.1.1.133). Catalysed by precorrin-4/cobalt-precorrin-4 C11-methyltransferase: RN08_2296.
Step 6: Precorrin 5 => Precorrin 6X. Reaction R05219. No gene is listed for this step.
Step 7: Precorrin 6X => Precorrin 6Y. Precorrin 6Y + NADP+ <=> Precorrin 6X + NADPH + H+ (R05150, EC 1.3.1.54). Catalysed by precorrin-6A/cobalt-precorrin-6A reductase: RN08_2295.
Step 8: Precorrin 6Y => Precorrin 8X. 2 S-Adenosyl-L-methionine + Precorrin 6Y <=> 2 S-Adenosyl-L-homocysteine + Precorrin 8X + CO2 (R05149, EC 2.1.1.132). Catalysed by precorrin-6B C5,15-methyltransferase / cobalt-precorrin-6B C5,C15-methyltransferase: RN08_2297.
Step 9: Precorrin 8X <=> Hydrogenobyrinate (R05177, EC 5.4.99.61). Catalysed by precorrin-8X/cobalt-precorrin-8 methylmutase: RN08_2289.
Step 10: Hydrogenobyrinate => Hydrogenobyrinate a,c diamide. Hydrogenobyrinate + 2 L-Glutamine + 2 ATP + 2 H2O <=> Hydrogenobyrinate a,c diamide + 2 Orthophosphate + 2 L-Glutamate + 2 ADP (R05224, EC 6.3.5.9). Catalysed by cobyrinic acid a,c-diamide synthase: RN08_3139.
Step 11: Hydrogenobyrinate a,c diamide => Cob(II)yrinate a,c diamide. Hydrogenobyrinate a,c diamide + Cobalt ion + ATP + H2O <=> Cob(II)yrinate a,c diamide + Orthophosphate + ADP + H+ (R05227, EC 6.6.1.2). Catalysed by cobaltochelatase CobN: RN08_2285.

Reaction sequence 12 (genes listed for only part of it):
Step 1: L-Glutamate => L-Glutamyl-tRNA(Glu). tRNA(Glu) + L-Glutamate + ATP <=> L-Glutamyl-tRNA(Glu) + Diphosphate + AMP (R05578, EC 6.1.1.17). Catalysed by glutamyl-tRNA synthetase: RN08_3301.
Step 2: L-Glutamyl-tRNA(Glu) => (S)-4-Amino-5-oxopentanoate. Reaction R04109 (RN08_0569), as in step 1 of reaction sequence 2.
Step 3: (S)-4-Amino-5-oxopentanoate => 5-Aminolevulinate. Reaction R02272 (RN08_0586), as in step 2 of reaction sequence 2.
Step 4: 5-Aminolevulinate => Porphobilinogen. Reaction R00036 (RN08_0573), as in step 3 of reaction sequence 2.
Step 5: Porphobilinogen => Hydroxymethylbilane. Reaction R00084 (RN08_0570), as in step 4 of reaction sequence 2.
Step 6: Hydroxymethylbilane => Uroporphyrinogen III. Reaction R03165 (RN08_0292, RN08_0571), as in step 5 of reaction sequence 2.
Step 7: Uroporphyrinogen III => Coproporphyrinogen III. Reaction R03197 (RN08_2963), as in step 6 of reaction sequence 2.
Step 8: Coproporphyrinogen III => Protoporphyrinogen IX. Reaction R03220 or R06895. No gene is listed for this step.
Step 9: Protoporphyrinogen IX => Protoporphyrin. Protoporphyrinogen IX + 3 Oxygen <=> Protoporphyrin + 3 Hydrogen peroxide (R03222, EC 1.3.3.4). Catalysed by protoporphyrinogen/coproporphyrinogen III oxidase: RN08_2961.
Step 10: Protoporphyrin => Heme. Protoporphyrin + Fe2+ <=> Heme + 2 H+ (R00310, EC 4.98.1.1). Catalysed by protoporphyrin/coproporphyrin ferrochelatase: RN08_1664.

Reaction sequence 13 (genes listed for only part of it):
Step 1: GTP => 2,5-Diamino-6-(5-phospho-D-ribosylamino)pyrimidin-4(3H)-one. GTP + 4 H2O <=> Formate + 2,5-Diamino-6-(5-phospho-D-ribosylamino)pyrimidin-4(3H)-one + 2 Orthophosphate (R00425, EC 3.5.4.25). Catalysed by 3,4-dihydroxy 2-butanone 4-phosphate synthase / GTP cyclohydrolase II: RN08_1582, RN08_2156.
Step 2: 2,5-Diamino-6-(5-phospho-D-ribosylamino)pyrimidin-4(3H)-one => 5-Amino-6-(5'-phosphoribosylamino)uracil. 2,5-Diamino-6-(5-phospho-D-ribosylamino)pyrimidin-4(3H)-one + H2O <=> 5-Amino-6-(5'-phosphoribosylamino)uracil + Ammonia (R03459, EC 3.5.4.26). Catalysed by diaminohydroxyphosphoribosylaminopyrimidine deaminase / 5-amino-6-(5-phosphoribosylamino)uracil reductase: RN08_1576.
Step 3: 5-Amino-6-(5'-phosphoribosylamino)uracil => 5-Amino-6-(5'-phospho-D-ribitylamino)uracil. 5-Amino-6-(5'-phospho-D-ribitylamino)uracil + NADP+ <=> 5-Amino-6-(5'-phosphoribosylamino)uracil + NADPH + H+ (R03458, EC 1.1.1.193). Catalysed by diaminohydroxyphosphoribosylaminopyrimidine deaminase / 5-amino-6-(5-phosphoribosylamino)uracil reductase: RN08_1576.
Step 4: 5-Amino-6-(5'-phospho-D-ribitylamino)uracil => 5-Amino-6-(1-D-ribitylamino)uracil. Reaction R07280. No gene is listed for this step.
Step 5: New starting compound: D-Ribulose 5-phosphate => L-3,4-Dihydroxybutan-2-one 4-phosphate. D-Ribulose 5-phosphate <=> L-3,4-Dihydroxybutan-2-one 4-phosphate + Formate (R07281, EC 4.1.99.12). Catalysed by 3,4-dihydroxy 2-butanone 4-phosphate synthase / GTP cyclohydrolase II: RN08_1582, RN08_2156.
Step 6: 5-Amino-6-(1-D-ribitylamino)uracil + L-3,4-Dihydroxybutan-2-one 4-phosphate => 6,7-Dimethyl-8-(D-ribityl)lumazine. 5-Amino-6-(1-D-ribitylamino)uracil + L-3,4-Dihydroxybutan-2-one 4-phosphate <=> 6,7-Dimethyl-8-(D-ribityl)lumazine + 2 H2O + Orthophosphate (R04457, EC 2.5.1.78). Catalysed by 6,7-dimethyl-8-ribityllumazine synthase: RN08_1583.
Step 7: 6,7-Dimethyl-8-(D-ribityl)lumazine => Riboflavin. 2 6,7-Dimethyl-8-(D-ribityl)lumazine <=> Riboflavin + 5-Amino-6-(1-D-ribitylamino)uracil (R00066, EC 2.5.1.9). Catalysed by riboflavin synthase: RN08_1579.
Step 8: Riboflavin => FMN. ATP + Riboflavin <=> ADP + FMN (R00549, EC 2.7.1.26). Catalysed by riboflavin kinase / FMN adenylyltransferase: RN08_3073.
Step 9: FMN => FAD. ATP + FMN <=> Diphosphate + FAD (R00161, EC 2.7.7.2). Catalysed by riboflavin kinase / FMN adenylyltransferase: RN08_3073.

Reaction sequence 14 (genes listed for only part of it):
Step 1: Chorismate <=> Isochorismate. Reaction R01717. No gene is listed for this step.
Step 2: Isochorismate => 2-Succinyl-5-enolpyruvyl-6-hydroxy-3-cyclohexene-1-carboxylate. Isochorismate + 2-Oxoglutarate <=> 2-Succinyl-5-enolpyruvyl-6-hydroxy-3-cyclohexene-1-carboxylate + CO2 (R08165, EC 2.2.1.9). Catalysed by 2-succinyl-5-enolpyruvyl-6-hydroxy-3-cyclohexene-1-carboxylate synthase: RN08_0621.
Step 3: 2-Succinyl-5-enolpyruvyl-6-hydroxy-3-cyclohexene-1-carboxylate => (1R,6R)-6-Hydroxy-2-succinylcyclohexa-2,4-diene-1-carboxylate. Reaction R08166. No gene is listed for this step.

This pathway is Biosynthesis of cofactors - Mycobacterium tuberculosis variant microti.
KEGG pathway mmic01240
Class: Pathway map
